(5Z)-dodecenoate biosynthesis II in an organism or community that the file does not name
Subsystem of GCA_030296915.1 (dienerlab/2026_strain_course), a genome-scale metabolic model of an organism or community that the file does not name. It holds 75 reactions and 5 genes.

1. Dodecanoyl-[acyl-carrier protein]:malonyl-CoA C-acyltransferase(decarboxylating, oxoacyl- and enoyl-reducing), EC 1.3.1.9
   H+ + NADH + (2E)-Dodecenoyl-[acp] → NAD + Dodecanoyl-ACP  (cytosol)
   Genes: AP028031_1_1612 or AP028031_1_379
   KEGG R04724; MetaNetX MNXR109080

2. dodecanoyl-[acyl-carrier-protein]:malonyl-[acyl-carrier-protein] C-acyltransferase (decarboxylating), EC 2.3.1.179, 2.3.1.41
   H+ + Dodecanoyl-ACP + Malonyl-acyl-carrierprotein- → CO2 + 3-oxotetradecanoyl-acp + ACP  (cytosol)
   Genes: AP028031_1_2393 or AP028031_1_2394 or AP028031_1_379 or AP028031_1_973
   KEGG R04726; MetaNetX MNXR109082

3. (3R)-3-Hydroxytetradecanoyl-[acyl-carrier-protein]:NADP+ oxidoreductase, EC 1.1.1.100
   NADP + HMA ⇌ H+ + NADPH + 3-oxotetradecanoyl-acp  (cytosol)
   Genes: AP028031_1_2394 or AP028031_1_379
   KEGG R04566; MetaNetX MNXR94944

4. (3R)-3-Hydroxybutanoyl-[acyl-carrier-protein] hydro-lyase, EC 4.2.1.59
   (R)-3-Hydroxybutanoyl-[acyl-carrier protein] → H2O + But-2-enoyl-[acyl-carrier protein]  (cytosol)
   KEGG R04428; MetaNetX MNXR94886

5. Butyryl-[acyl-carrier protein]:malonyl-CoA C-acyltransferase(decarboxylating, oxoacyl- and enoyl-reducing), EC 1.3.1.9
   H+ + NADH + But-2-enoyl-[acyl-carrier protein] → NAD + Butyryl-ACP  (cytosol)
   Genes: AP028031_1_1612 or AP028031_1_379
   KEGG R04429; MetaNetX MNXR108883

6. butyryl-[acyl-carrier protein]:malonyl-[acyl-carrier-protein] C-acyltransferase (decarboxylating), EC 2.3.1.179, 2.3.1.41
   H+ + Butyryl-ACP + Malonyl-acyl-carrierprotein- → CO2 + 3-Oxohexanoyl-[acp] + ACP  (cytosol)
   Genes: AP028031_1_2393 or AP028031_1_2394 or AP028031_1_379 or AP028031_1_973
   KEGG R04952; MetaNetX MNXR109245

7. (3R)-3-Hydroxyhexanoyl-[acyl-carrier-protein]:NADP+ oxidoreductase, EC 1.1.1.100
   NADP + D-3-Hydroxyhexanoyl-[acp] ⇌ H+ + NADPH + 3-Oxohexanoyl-[acp]  (cytosol)
   Genes: AP028031_1_2394 or AP028031_1_379
   KEGG R04953; MetaNetX MNXR94952

8. 3-hydroxyacyl-[acyl-carrier-protein] dehydratase (n-C4:0), EC 4.2.1.59
   (R)-3-Hydroxyacyl-[acyl-carrier protein] ⇌ H2O + But-2-enoyl-[acyl-carrier protein]  (cytosol)

9. (3R)-3-Hydroxybutanoyl-[acyl-carrier-protein] hydro-lyase, EC 2.3.1.85, 2.3.1.86
   D-3-Hydroxyhexanoyl-[acp] ⇌ H2O + (2E)-Hexenoyl-[acp]  (cytosol)
   Genes: AP028031_1_2394 or AP028031_1_379
   KEGG R04954; MetaNetX MNXR94887

10. Hexanoyl-[acyl-carrier protein]:malonyl-CoA C-acyltransferase(decarboxylating, oxoacyl- and enoyl-reducing), EC 1.3.1.9
   H+ + NADH + (2E)-Hexenoyl-[acp] → NAD + Hexanoyl-ACP  (cytosol)
   Genes: AP028031_1_1612 or AP028031_1_379
   KEGG R04955; MetaNetX MNXR109246

11. hexanoyl-[acyl-carrier protein]:malonyl-[acyl-carrier-protein] C-acyltransferase (decarboxylating), EC 2.3.1.179, 2.3.1.41
   H+ + Hexanoyl-ACP + Malonyl-acyl-carrierprotein- → CO2 + 3-oxooctanoyl-acp + ACP  (cytosol)
   Genes: AP028031_1_2393 or AP028031_1_2394 or AP028031_1_379 or AP028031_1_973
   KEGG R04957; MetaNetX MNXR109248

12. (3R)-3-Hydroxyoctanoyl-[acyl-carrier-protein]:NADP+ oxidoreductase, EC 1.1.1.100
   NADP + (R)-3-Hydroxyoctanoyl-[acyl-carrier protein] ⇌ H+ + NADPH + 3-oxooctanoyl-acp  (cytosol)
   Genes: AP028031_1_2394 or AP028031_1_379
   KEGG R04536; MetaNetX MNXR94953

13. (3R)-3-Hydroxypalmitoyl-[acyl-carrier-protein] hydro-lyase, EC 2.3.1.85, 2.3.1.86
   R-3-hydroxypalmitoyl-acyl-carrierprotein- ⇌ H2O + (2E)-Hexadecenoyl-[acp]  (cytosol)
   Genes: AP028031_1_2394 or AP028031_1_379
   KEGG R04544; MetaNetX MNXR94881

14. Hexadecanoyl-[acyl-carrier protein]:malonyl-CoA C-acyltransferase(decarboxylating, oxoacyl- and enoyl-reducing), EC 1.3.1.9
   H+ + NADH + (2E)-Hexadecenoyl-[acp] → NAD + hexadecanoyl-acp  (cytosol)
   Genes: AP028031_1_1612 or AP028031_1_379
   KEGG R04969; MetaNetX MNXR109258

15. trans hexadecenoyl-[acp] reductase, EC 1.3.1.9
   H+ + NADH + (2E)-Hexadecenoyl-[acp] → NAD + Palmitoyl-ACP  (cytosol)
   Genes: AP028031_1_1612

16. 3-oxoacyl-[acyl-carrier-protein] synthase (n-C18:0), EC 2.3.1.179, 2.3.1.41
   H+ + Malonyl-acyl-carrierprotein- + Palmitoyl-ACP → CO2 + ACP + 3-Oxooctadecanoyl-[acyl-carrier protein]  (cytosol)
   Genes: AP028031_1_2393

17. 3-oxoacyl-[acyl-carrier-protein] reductase (n-C18:0), EC 1.1.1.100
   H+ + NADPH + 3-Oxooctadecanoyl-[acyl-carrier protein] ⇌ NADP + R-3-Hydroxyoctadecanoyl-acyl-carrierprotein-  (cytosol)
   Genes: AP028031_1_2394

18. 3-hydroxyacyl-[acyl-carrier-protein] dehydratase (n-C18:0), EC 4.2.1.59
   R-3-Hydroxyoctadecanoyl-acyl-carrierprotein- → H2O + trans-octadec-2-enoyl-[acyl-carrier protein]  (cytosol)
   KEGG R07764; MetaNetX MNXR94883

19. (3R)-3-Hydroxybutanoyl-[acyl-carrier-protein] hydro-lyase, EC 2.3.1.85, 2.3.1.86
   (R)-3-Hydroxyoctanoyl-[acyl-carrier protein] → H2O + (2E)-Octenoyl-[acp]  (cytosol)
   Genes: AP028031_1_2394 or AP028031_1_379
   KEGG R04537; MetaNetX MNXR94888

20. Octanoyl-[acyl-carrier protein]:malonyl-CoA C-acyltransferase(decarboxylating, oxoacyl- and enoyl-reducing), EC 1.3.1.9
   H+ + NADH + (2E)-Octenoyl-[acp] → NAD + Octanoyl-ACP  (cytosol)
   Genes: AP028031_1_1612 or AP028031_1_379
   KEGG R04958; MetaNetX MNXR109249

21. Octanoyl-[acyl-carrier protein]:malonyl-[acyl-carrier-protein] C-acyltransferase (decarboxylating), EC 2.3.1.179, 2.3.1.41
   H+ + Octanoyl-ACP + Malonyl-acyl-carrierprotein- → CO2 + 3-oxodecanoyl-acp + ACP  (cytosol)
   Genes: AP028031_1_2393 or AP028031_1_2394 or AP028031_1_379 or AP028031_1_973
   KEGG R04960; MetaNetX MNXR109251

22. (3R)-3-Hydroxydecanoyl-[acyl-carrier-protein]:NADP+ oxidoreductase, EC 1.1.1.100
   H+ + NADPH + 3-oxodecanoyl-acp → NADP + (R)-3-Hydroxydecanoyl-[acyl-carrier protein]  (cytosol)
   Genes: AP028031_1_2394 or AP028031_1_379
   KEGG R04534; MetaNetX MNXR94941

23. (3R)-3-Hydroxybutanoyl-[acyl-carrier-protein] hydro-lyase, EC 2.3.1.85, 2.3.1.86
   (R)-3-Hydroxydecanoyl-[acyl-carrier protein] ⇌ H2O + (2E)-Decenoyl-[acp]  (cytosol)
   Genes: AP028031_1_2394 or AP028031_1_379
   KEGG R04535; MetaNetX MNXR94876

24. Decanoyl-[acyl-carrier protein]:malonyl-CoA C-acyltransferase(decarboxylating, oxoacyl- and enoyl-reducing), EC 1.3.1.9
   H+ + NADH + (2E)-Decenoyl-[acp] → NAD + Decanoyl-ACP  (cytosol)
   Genes: AP028031_1_1612 or AP028031_1_379
   KEGG R04961; MetaNetX MNXR109252

25. Decanoyl-[acyl-carrier protein]:malonyl-[acyl-carrier-protein] C-acyltransferase (decarboxylating), EC 2.3.1.179, 2.3.1.41
   H+ + Decanoyl-ACP + Malonyl-acyl-carrierprotein- → CO2 + 3-oxododecanoyl-acp + ACP  (cytosol)
   Genes: AP028031_1_2393 or AP028031_1_2394 or AP028031_1_379 or AP028031_1_973
   KEGG R04963; MetaNetX MNXR109254

26. (3R)-3-Hydroxydodecanoyl-[acyl-carrier-protein]:NADP+ oxidoreductase, EC 1.1.1.100
   NADP + D-3-Hydroxydodecanoyl-[acp] ⇌ H+ + NADPH + 3-oxododecanoyl-acp  (cytosol)
   Genes: AP028031_1_2394 or AP028031_1_379
   KEGG R04964; MetaNetX MNXR94942

27. (3R)-3-Hydroxypalmitoyl-[acyl-carrier-protein] hydro-lyase, EC 2.3.1.85, 2.3.1.86
   HMA ⇌ H2O + (2E)-Tetradecenoyl-[acp]  (cytosol)
   Genes: AP028031_1_2394 or AP028031_1_379
   KEGG R04568; MetaNetX MNXR94879

28. Tetradecanoyl-[acyl-carrier protein]:malonyl-CoA C-acyltransferase(decarboxylating, oxoacyl- and enoyl-reducing), EC 1.3.1.9
   H+ + NADH + (2E)-Tetradecenoyl-[acp] → NAD + Myristoyl-ACP  (cytosol)
   Genes: AP028031_1_1612 or AP028031_1_379
   KEGG R04966; MetaNetX MNXR109255

29. Tetradecanoyl-[acyl-carrier protein]:malonyl-[acyl-carrier-protein] C-acyltransferase (decarboxylating), EC 2.3.1.179, 2.3.1.41
   H+ + Myristoyl-ACP + Malonyl-acyl-carrierprotein- → CO2 + 3-oxohexadecanoyl-acp + ACP  (cytosol)
   Genes: AP028031_1_2393 or AP028031_1_2394 or AP028031_1_379 or AP028031_1_973
   KEGG R04968; MetaNetX MNXR109257

30. (3R)-3-Hydroxypalmitoyl-[acyl-carrier-protein]:NADP+ oxidoreductase, EC 1.1.1.100
   NADP + R-3-hydroxypalmitoyl-acyl-carrierprotein- ⇌ H+ + NADPH + 3-oxohexadecanoyl-acp  (cytosol)
   Genes: AP028031_1_2394 or AP028031_1_379
   KEGG R04543; MetaNetX MNXR94946

31. (3R)-3-Hydroxybutanoyl-[acyl-carrier protein]:NADP+ oxidoreductase, EC 1.1.1.100
   NADP + (R)-3-Hydroxybutanoyl-[acyl-carrier protein] ⇌ H+ + NADPH + Acetoacetyl-ACP  (cytosol)
   Genes: AP028031_1_2394 or AP028031_1_379
   KEGG R04533; MetaNetX MNXR94951

32. Acyl-[acyl-carrier-protein]:malonyl-[acyl-carrier-protein] C-acyltransferase (decarboxylating), EC 2.3.1.179, 2.3.1.41
   H+ + Malonyl-acyl-carrierprotein- + Acetyl-ACP → CO2 + Acetoacetyl-ACP + ACP  (cytosol)
   Genes: AP028031_1_2393 or AP028031_1_2394 or AP028031_1_379 or AP028031_1_973
   KEGG R04355; MetaNetX MNXR100912

33. 4-methyl-3-oxo-hexanoyl-ACP:NADP+ oxidoreductase, EC 1.1.1.100
   H+ + NADPH + 4-methyl-3-oxo-hexanoyl-ACP ⇌ NADP + 4-methyl-3-hydroxy-hexanoyl-ACP  (cytosol)
   Genes: AP028031_1_2394

34. 6-methyl-3-oxo-octanoyl-ACP:NADP+ oxidoreductase, EC 1.1.1.100
   H+ + NADPH + 6-methyl-3-oxo-octanoyl-ACP ⇌ NADP + 6-methyl-3-hydroxy-octanoyl-ACP  (cytosol)
   Genes: AP028031_1_2394

35. 8-methyl-3-oxo-decanoyl-ACP:NADP+ oxidoreductase, EC 1.1.1.100
   H+ + NADPH + 8-methyl-3-oxo-decanoyl-ACP ⇌ NADP + 8-methyl-3-hydroxy-decanoyl-ACP  (cytosol)
   Genes: AP028031_1_2394

36. 10-methyl-3-oxo-dodecanoyl-ACP:NADP+ oxidoreductase, EC 1.1.1.100
   H+ + NADPH + 10-methyl-3-oxo-dodecanoyl-ACP ⇌ NADP + 10-methyl-3-hydroxy-dodecanoyl-ACP  (cytosol)
   Genes: AP028031_1_2394

37. 12-methyl-3-oxo-tetra-decanoyl-ACP:NADP+ oxidoreductase, EC 1.1.1.100
   H+ + NADPH + 12-methyl-3-oxo-tetra-decanoyl-ACP ⇌ NADP + 12-methyl-3-hydroxy-tetra-decanoyl-ACP  (cytosol)
   Genes: AP028031_1_2394

38. 14-methyl-3-oxo-hexa-decanoyl-ACP:NADP+ oxidoreductase, EC 1.1.1.100
   H+ + NADPH + 14-methyl-3-oxo-hexa-decanoyl-ACP ⇌ NADP + 14-methyl-3-hydroxy-hexa-decanoyl-ACP  (cytosol)
   Genes: AP028031_1_2394

39. 5-methyl-3-oxo-hexanoyl-ACP:NADP+ oxidoreductase, EC 1.1.1.100
   H+ + NADPH + 5-methyl-3-oxo-hexanoyl-ACP ⇌ NADP + 5-methyl-3-hydroxy-hexanoyl-ACP  (cytosol)
   Genes: AP028031_1_2394

40. 7-methyl-3-oxo-octanoyl-ACP:NADP+ oxidoreductase, EC 1.1.1.100
   H+ + NADPH + 7-methyl-3-oxo-octanoyl-ACP ⇌ NADP + 7-methyl-3-hydroxy-octanoyl-ACP  (cytosol)
   Genes: AP028031_1_2394

41. 9-methyl-3-oxo-decanoyl-ACP:NADP+ oxidoreductase, EC 1.1.1.100
   H+ + NADPH + 9-methyl-3-oxo-decanoyl-ACP ⇌ NADP + 9-methyl-3-hydroxy-decanoyl-ACP  (cytosol)
   Genes: AP028031_1_2394

42. 11-methyl-3-oxo-dodecanoyl-ACP:NADP+ oxidoreductase, EC 1.1.1.100
   H+ + NADPH + 11-methyl-3-oxo-dodecanoyl-ACP ⇌ NADP + 11-methyl-3-hydroxy-dodecanoyl-ACP  (cytosol)
   Genes: AP028031_1_2394

43. 13-methyl-3-oxo-tetra-decanoyl-ACP:NADP+ oxidoreductase, EC 1.1.1.100
   H+ + NADPH + 13-methyl-3-oxo-tetra-decanoyl-ACP ⇌ NADP + 13-methyl-3-hydroxy-tetra-decanoyl-ACP  (cytosol)
   Genes: AP028031_1_2394

44. 15-methyl-3-oxo-hexa-decanoyl-ACP:NADP+ oxidoreductase, EC 1.1.1.100
   H+ + NADPH + 15-methyl-3-oxo-hexa-decanoyl-ACP ⇌ NADP + 15-methyl-3-hydroxy-hexa-decanoyl-ACP  (cytosol)
   Genes: AP028031_1_2394

45. 4-methyl-3-oxo-pentanoyl-ACP:NADP+ oxidoreductase, EC 1.1.1.100
   H+ + NADPH + 4-methyl-3-oxo-pentanoyl-ACP ⇌ NADP + 4-methyl-3-hydroxy-pentanoyl-ACP  (cytosol)
   Genes: AP028031_1_2394

46. 6-methyl-3-oxo-heptanoyl-ACP:NADP+ oxidoreductase, EC 1.1.1.100
   H+ + NADPH + 6-methyl-3-oxo-heptanoyl-ACP ⇌ NADP + 6-methyl-3-hydroxy-heptanoyl-ACP  (cytosol)
   Genes: AP028031_1_2394

47. 8-methyl-3-oxo-nonanoyl-ACP:NADP+ oxidoreductase, EC 1.1.1.100
   H+ + NADPH + 8-methyl-3-oxo-nonanoyl-ACP ⇌ NADP + 8-methyl-3-hydroxy-nonanoyl-ACP  (cytosol)
   Genes: AP028031_1_2394

48. 10-methyl-3-oxo-undecanoyl-ACP:NADP+ oxidoreductase, EC 1.1.1.100
   H+ + NADPH + 10-methyl-3-oxo-undecanoyl-ACP ⇌ NADP + 10-methyl-3-hydroxy-undecanoyl-ACP  (cytosol)
   Genes: AP028031_1_2394

49. 12-methyl-3-oxo-tridecanoyl-ACP:NADP+ oxidoreductase, EC 1.1.1.100
   H+ + NADPH + 12-methyl-3-oxo-tridecanoyl-ACP ⇌ NADP + 12-methyl-3-hydroxy-tridecanoyl-ACP  (cytosol)
   Genes: AP028031_1_2394

50. 14-methyl-3-oxo-pentadecanoyl-ACP:NADP+ oxidoreductase, EC 1.1.1.100
   H+ + NADPH + 14-methyl-3-oxo-pentadecanoyl-ACP ⇌ NADP + 14-methyl-3-hydroxy-pentadecanoyl-ACP  (cytosol)
   Genes: AP028031_1_2394

51. 3-Hydroxyoctodecanoyl-ACP:NADP+ oxidoreductase, EC 1.1.1.100
   H+ + NADPH + 3-Oxooctodecanoyl-ACP ⇌ NADP + 3-Hydroxyoctodecanoyl-ACP  (cytosol)
   Genes: AP028031_1_2394

52. acyl-[acyl-carrier-protein]:NAD+ oxidoreductase, EC 1.3.1.9
   H+ + NADH + trans-2,3-Dehydroacyl-[acyl-carrier protein] → NAD + Acyl-[acyl-carrier protein]  (cytosol)
   Genes: AP028031_1_1612
   KEGG R01403; MetaNetX MNXR106970

53. (3R)-3-Hydroxypalmitoyl-[acyl-carrier protein] hydro-lyase, EC 4.2.1.59
   R-3-hydroxypalmitoyl-acyl-carrierprotein- ⇌ H2O + 2-Hexadecenoyl-[acyl-carrier protein]  (cytosol)

54. rxn07579, EC 1.3.1.9
   H+ + NADH + (2E)-Octadecenoyl-[acp] → NAD + Stearoyl-[acyl-carrier protein]  (cytosol)
   Genes: AP028031_1_1612
   KEGG R07765; MetaNetX MNXR111353

55. 3-oxoacyl-[acyl-carrier-protein] synthase (n-C12:1), EC 2.3.1.179, 2.3.1.41
   H+ + Malonyl-acyl-carrierprotein- + cis-dec-3-enoyl-[acyl-carrier protein] → CO2 + ACP + 3-oxo-cis-dodec-5-enoyl-[acyl-carrier protein]  (cytosol)
   Genes: AP028031_1_2393

56. 3-oxoacyl-[acyl-carrier-protein] reductase (n-C12:1), EC 1.1.1.100
   H+ + NADPH + 3-oxo-cis-dodec-5-enoyl-[acyl-carrier protein] ⇌ NADP + (R)-3-hydroxy-cis-dodec-5-enoyl-[acyl-carrier protein]  (cytosol)
   Genes: AP028031_1_2394

57. 3-hydroxyacyl-[acyl-carrier-protein] dehydratase (n-C12:1), EC 4.2.1.59
   (R)-3-hydroxy-cis-dodec-5-enoyl-[acyl-carrier protein] → H2O + trans-3-cis-5-dodecenoyl-[acyl-carrier protein]  (cytosol)

58. enoyl-[acyl-carrier-protein] reductase (NADH) (n-C12:1), EC 1.3.1.9
   H+ + NADH + trans-3-cis-5-dodecenoyl-[acyl-carrier protein] ⇌ NAD + cis-dodec-5-enoyl-[acyl-carrier protein]  (cytosol)
   Genes: AP028031_1_1612

59. 3-oxoacyl-[acyl-carrier-protein] synthase (n-C14:1), EC 2.3.1.179, 2.3.1.41
   H+ + Malonyl-acyl-carrierprotein- + cis-dodec-5-enoyl-[acyl-carrier protein] → CO2 + ACP + 3-oxo-cis-myristol-7-eoyl-[acyl-carrier protein]  (cytosol)
   Genes: AP028031_1_2393

60. 3-oxoacyl-[acyl-carrier-protein] reductase (n-C14:1), EC 1.1.1.100
   H+ + NADPH + 3-oxo-cis-myristol-7-eoyl-[acyl-carrier protein] ⇌ NADP + (R)-3-hydroxy-cis-myristol-7-eoyl-[acyl-carrier protein]  (cytosol)
   Genes: AP028031_1_2394

61. 3-hydroxyacyl-[acyl-carrier-protein] dehydratase (n-C14:1), EC 4.2.1.59
   (R)-3-hydroxy-cis-myristol-7-eoyl-[acyl-carrier protein] → H2O + trans-3-cis-7-myristoleoyl-[acyl-carrier protein]  (cytosol)

62. enoyl-[acyl-carrier-protein] reductase (NADH) (n-C14:1), EC 1.3.1.9
   H+ + NADH + trans-3-cis-7-myristoleoyl-[acyl-carrier protein] ⇌ NAD + Tetradecenoyl-ACP  (cytosol)
   Genes: AP028031_1_1612

63. 3-oxoacyl-[acyl-carrier-protein] synthase (n-C16:1), EC 2.3.1.179, 2.3.1.41
   H+ + Malonyl-acyl-carrierprotein- + Tetradecenoyl-ACP → CO2 + ACP + 3-oxo-cis-palm-9-eoyl-[acyl-carrier protein]  (cytosol)
   Genes: AP028031_1_2393

64. 3-oxoacyl-[acyl-carrier-protein] reductase (n-C16:1), EC 1.1.1.100
   H+ + NADPH + 3-oxo-cis-palm-9-eoyl-[acyl-carrier protein] ⇌ NADP + (R)-3-hydroxy-cis-palm-9-eoyl-[acyl-carrier protein]  (cytosol)
   Genes: AP028031_1_2394

65. 3-hydroxyacyl-[acyl-carrier-protein] dehydratase (n-C16:1), EC 4.2.1.59
   (R)-3-hydroxy-cis-palm-9-eoyl-[acyl-carrier protein] → H2O + trans-3-cis-9-palmitoleoyl-[acyl-carrier protein]  (cytosol)

66. enoyl-[acyl-carrier-protein] reductase (NADH) (n-C16:1), EC 1.3.1.9
   H+ + NADH + trans-3-cis-9-palmitoleoyl-[acyl-carrier protein] ⇌ NAD + Hexadecenoyl-ACP  (cytosol)
   Genes: AP028031_1_1612

67. 3-oxoacyl-[acyl-carrier-protein] synthase (n-C18:1), EC 2.3.1.179, 2.3.1.41
   H+ + Malonyl-acyl-carrierprotein- + Hexadecenoyl-ACP → CO2 + ACP + 3-oxo-cis-vacc-11-enoyl-[acyl-carrier protein]  (cytosol)
   Genes: AP028031_1_2393

68. 3-oxoacyl-[acyl-carrier-protein] reductase (n-C18:1), EC 1.1.1.100
   H+ + NADPH + 3-oxo-cis-vacc-11-enoyl-[acyl-carrier protein] ⇌ NADP + (R)-3-hydroxy-cis-vacc-11-enoyl-[acyl-carrier protein]  (cytosol)
   Genes: AP028031_1_2394

69. 3-hydroxyacyl-[acyl-carrier-protein] dehydratase (n-C18:1), EC 4.2.1.59
   (R)-3-hydroxy-cis-vacc-11-enoyl-[acyl-carrier protein] → H2O + trans-3-cis-11-vacceoyl-[acyl-carrier protein]  (cytosol)

70. enoyl-[acyl-carrier-protein] reductase (NADH) (n-C18:1), EC 1.3.1.9
   H+ + NADH + trans-3-cis-11-vacceoyl-[acyl-carrier protein] ⇌ NAD + Octadecenoyl-ACP  (cytosol)
   Genes: AP028031_1_1612

71. b-ketoacyl synthetase (Iso-C14:0), EC 2.3.1.179, 2.3.1.41
   12 H+ + 8 NADPH + 4 Malonyl-acyl-carrierprotein- + Iso-C6:0 ACP → 4 H2O + 4 CO2 + 8 NADP + 4 ACP + Iso-C14:0 ACP  (cytosol)
   Genes: AP028031_1_2393

72. b-ketoacyl synthetase (Iso-C15:0), EC 2.3.1.179, 2.3.1.41
   12 H+ + 8 NADPH + 4 Malonyl-acyl-carrierprotein- + Iso-C7:0 ACP → 4 H2O + 4 CO2 + 8 NADP + 4 ACP + iso-C15:0 ACP  (cytosol)
   Genes: AP028031_1_2393

73. b-ketoacyl synthetase (C15:0), EC 2.3.1.179, 2.3.1.41
   15 H+ + 10 NADPH + 5 Malonyl-acyl-carrierprotein- + Fatty Acid (n-C5:0 ACP) → 5 H2O + 5 CO2 + 10 NADP + 5 ACP + pentadecanoyl-ACP (n-C15:0ACP)  (cytosol)
   Genes: AP028031_1_2393

74. b-ketoacyl synthetase (Iso-C16:0), EC 2.3.1.179, 2.3.1.41
   15 H+ + 10 NADPH + 5 Malonyl-acyl-carrierprotein- + Iso-C6:0 ACP → 5 H2O + 5 CO2 + 10 NADP + 5 ACP + Iso-C16:0 ACP  (cytosol)
   Genes: AP028031_1_2393

75. b-ketoacyl synthetase (C17:0), EC 2.3.1.179, 2.3.1.41
   18 H+ + 12 NADPH + 6 Malonyl-acyl-carrierprotein- + Fatty Acid (n-C5:0 ACP) → 6 H2O + 6 CO2 + 12 NADP + 6 ACP + heptadecanoyl-ACP (n-C17:0ACP)  (cytosol)
   Genes: AP028031_1_2393

Genes: AP028031_1_1612, AP028031_1_379, AP028031_1_2394, AP028031_1_2393, AP028031_1_973